One subsystem of ecoli_k12_genome (kshitijtandon/fisabio-gapseq-workshop), a genome-scale metabolic model of an organism or community that the file does not name: 4 reactions and 1 gene.

- H2O + 2,6-Dioxo-6-phenylhexa-3-enoate => H+ + Benzoate + Oxopent-4-enoate in the cytosol. 2,6-Dioxo-6-phenylhexa-3-enoate benzoylhydrolase (EC 3.7.1.8), encoded by NP_414883.5. MetaNetX MNXR107612.
- H2O + 2-Hydroxy-6-oxo-6-(4'-chlorophenyl)-hexa-2,4-dienoate => H+ + Oxopent-4-enoate + 4-Chlorobenzoate in the cytosol. 2-Hydroxy-6-oxo-6-(4'-chlorophenyl)-hexa-2,4-dienoate benzoylhydrolase (EC 3.7.1.8), encoded by NP_414883.5. KEGG R05359; MetaNetX MNXR109510.
- H2O + 2-Hydroxy-6-oxo-6-(2-hydroxyphenyl)-hexa-2,4-dienoate => H+ + Oxopent-4-enoate + SALC in the cytosol. 2-hydroxy-6-oxo-6-(2-hydroxyphenyl)-hexa-2,4-dienoate benzoylhydrolase (EC 3.7.1.8), encoded by NP_414883.5. MetaNetX MNXR109511.
- H2O + 2-Hydroxy-6-oxo-6-(2-hydroxyphenoxy)-hexa-2,4-dienoate <=> H+ + Catechol + 2-Hydroxymuconate in the cytosol. 2-hydroxy-6-oxo-6-(2-hydroxyphenoxy)-hexa-2,4-dienoate benzoylhydrolase (EC 3.7.1.8), encoded by NP_414883.5. MetaNetX MNXR109512.

Subsystem: dibenzofuran degradation